One subsystem of Oleispira_sp_MAG_03_testmultiplegenomes (TheMEMOLab/SalmonMicrobialGenomeAtlas_SMGA), a genome-scale metabolic model of an organism or community that the file does not name: 7 reactions and 7 genes.
The model file names no subsystems; reactions are grouped by the subsystem or pathway that their identifiers have in BiGG, VMH, KEGG or MetaCyc, so a group may be only a fragment of its pathway.

1. sn Glycero 3 phosphocholine glycerophosphohydrolase, EC 3.1.4.2, 3.1.4.46
   H2O + Sn-Glycero-3-phosphocholine => H+ + Glycerol 3-phosphate + Choline  (cytosol)
   Genes: Oleispira_sp._MAG_03__testmultiplegenomes.RAST.CDS.3312 or Oleispira_sp._MAG_03__testmultiplegenomes.RAST.CDS.313

2. sn Glycerol 3 phosphate NAD plus 2 oxidoreductase, EC 1.1.1.8, 1.1.1.94
   NAD+ + Glycerol 3-phosphate <=> H+ + NADH + Dihydroxyacetone phosphate  (cytosol)
   Genes: Oleispira_sp._MAG_03__testmultiplegenomes.RAST.CDS.2365

3. sn Glycerol 3 phosphate NADP plus 2 oxidoreductase, EC 1.1.1.94
   NADP+ + Glycerol 3-phosphate <=> H+ + NADPH + Dihydroxyacetone phosphate  (cytosol)
   Genes: Oleispira_sp._MAG_03__testmultiplegenomes.RAST.CDS.2365

4. sn Glycerol 3 phosphate acceptor 2 oxidoreductase, EC 1.1.5.3, 1.1.99.5
   H+ + FAD + Glycerol 3-phosphate <=> FADH2 + Dihydroxyacetone phosphate  (cytosol)
   Genes: Oleispira_sp._MAG_03__testmultiplegenomes.RAST.CDS.2533

5. CTP sn glycerol 3 phosphate cytidylyltransferase, EC 2.7.7.39
   CTP + Glycerol 3-phosphate => Diphosphate + CDPglycerol  (cytosol)
   Genes: Oleispira_sp._MAG_03__testmultiplegenomes.RAST.CDS.1794

6. sn Glycero 3 phosphoethanolamine glycerophosphohydrolase, EC 3.1.4.2, 3.1.4.46
   H2O + Sn-Glycero-3-phosphoethanolamine => H+ + Ethanolamine + Glycerol 3-phosphate  (cytosol)
   Genes: Oleispira_sp._MAG_03__testmultiplegenomes.RAST.CDS.3312 or Oleispira_sp._MAG_03__testmultiplegenomes.RAST.CDS.313

7. ethanolamine ammonia lyase acetaldehyde forming, EC 4.3.1.7
   Ethanolamine => Ammonium + Acetaldehyde  (cytosol)
   Genes: Oleispira_sp._MAG_03__testmultiplegenomes.RAST.CDS.2516 or Oleispira_sp._MAG_03__testmultiplegenomes.RAST.CDS.2517

Subsystem: Glycerophospholipid metabolism